One subsystem of AGORA2 Blautia wexlerae AGR2146, a genome-scale metabolic model of Blautia wexlerae AGR2146, version 2.01: 4 reactions and 3 genes.

- Adenine + 5-Phospho-alpha-D-ribose 1-diphosphate => AMP + Diphosphate in the cytosol. Adenine Phosphoribosyltransferase (EC 2.4.2.7, 2.4.2.8), encoded by G599_RS0105165.
- Guanine + 5-Phospho-alpha-D-ribose 1-diphosphate => GMP + Diphosphate in the cytosol. Guanine Phosphoribosyltransferase (EC 2.4.2.22, 2.4.2.7, 2.4.2.8), encoded by G599_RS0105530.
- Hypoxanthine + 5-Phospho-alpha-D-ribose 1-diphosphate => IMP + Diphosphate in the cytosol. Hypoxanthine Phosphoribosyltransferase (Hypoxanthine) (EC 2.4.2.8), encoded by G599_RS0105530.
- 5-Phospho-alpha-D-ribose 1-diphosphate + uracil => Diphosphate + UMP in the cytosol. uracil phosphoribosyltransferase (EC 2.4.2.9), encoded by unknown gene and G599_RS0111820.

Genes: G599_RS0105165, G599_RS0105530, G599_RS0111820

Subsystem: Nucleotide salvage pathway